# Cardiolipin Biosynthesis CL(11:0/i-12:0/16:0/17:0) (SMP0613525)

Organism: Rattus norvegicus
Category: Metabolite Pathway / Metabolic
Propagated by homology from SMP0186719

## Summary
Cardiolipin (CL) is an important component of the inner mitochondrial membrane where it constitutes about 20% of the total lipid composition. It is essential for the optimal function of numerous enzymes that are involved in mitochondrial energy metabolism (Wikipedia). Cardiolipin biosynthesis occurs mainly in the mitochondria, but there also exists an alternative synthesis route for CDP-diacylglycerol that takes place in the endoplasmic reticulum. This second route may supplement this pathway. All membrane-localized enzymes are coloured dark green in the image. First, dihydroxyacetone phosphate (or glycerone phosphate) from glycolysis is used by the cytosolic enzyme glycerol-3-phosphate dehydrogenase [NAD(+)] to synthesize sn-glycerol 3-phosphate. Second, the mitochondrial outer membrane enzyme glycerol-3-phosphate acyltransferase esterifies an acyl-group to the sn-1 position of sn-glycerol 3-phosphate to form 1-acyl-sn-glycerol 3-phosphate (lysophosphatidic acid or LPA). Third, the enzyme 1-acyl-sn-glycerol-3-phosphate acyltransferase converts LPA into phosphatidic acid (PA or 1,2-diacyl-sn-glycerol 3-phosphate) by esterifying an acyl-group to the sn-2 position of the glycerol backbone. PA is then transferred to the inner mitochondrial membrane to continue cardiolipin synthesis. Fourth, magnesium-dependent phosphatidate cytidylyltransferase catalyzes the conversion of PA into CDP-diacylglycerol. Fifth, CDP-diacylglycerol--glycerol-3-phosphate 3-phosphatidyltransferase synthesizes phosphatidylglycerophosphate (PGP). Sixth, phosphatidylglycerophosphatase and protein-tyrosine phosphatase dephosphorylates PGP to form phosphatidylglycerol (PG). Last, cardiolipin synthase catalyzes the synthesis of cardiolipin by transferring a phosphatidyl group from a second CDP-diacylglycerol to PG. It requires a divalent metal cation cofactor.

## References
PMID 15057822, PMID 22673903, PMID 15489334, PMID 15632090